One subsystem of SRR9205603.asm1 (Gibbons-Lab/2021_microbiome_course_data), a genome-scale metabolic model of an organism or community that the file does not name: 5 reactions and 1 gene.
The model file names no subsystems; reactions are grouped by the subsystem or pathway that their identifiers have in BiGG, VMH, KEGG or MetaCyc, so a group may be only a fragment of its pathway.

- 4-Hydroxyphenylacetate + Flavin adenine dinucleotide reduced + O2 → 3-4-Dihydroxyphenylacetate + Flavin adenine dinucleotide oxidized + H2O in the cytosol. 4 hydroxyphenylacetate 3 monooxygenase FADH2 (EC 1.14.14.9), no gene assigned. MetaNetX MNXR95018.
- 3-4-Dihydroxyphenylacetate + O2 → 2-Hydroxy-5-carboxymethylmuconate-Semialdehyde + H+ in the cytosol. 3 4 dihydroxyphenylacetate 2 3 dioxygenase (EC 1.13.11.15), no gene assigned. Rhea 15633, 15634; KEGG R03303; MetaNetX MNXR94835.
- 2-Hydroxy-5-carboxymethylmuconate-Semialdehyde + H2O + Nicotinamide adenine dinucleotide → 5-Carboxymethyl-2-hydroxymuconate + 2 H+ + Nicotinamide adenine dinucleotide - reduced in the cytosol. 4 carboxy 2 hydroxymuconate 6 semialdehyde dehydrogenase (EC 1.1.1.312, 1.2.1.60), no gene assigned. Rhea 15681, 15682; KEGG R04418; MetaNetX MNXR94997.
- 5-Carboxymethyl-2-hydroxymuconate → 5-Carboxy-2-oxohept-3-enedioate in the cytosol. 5 carboxymethyl 2 hydroxymuconate delta isomerase (EC 5.3.3.10), no gene assigned. KEGG R04379; MetaNetX MNXR142618.
- 5-Carboxy-2-oxohept-3-enedioate + H+ → 2-Hydroxyhepta-2-4-dienedioate + CO2 in the cytosol. 5 carboxy 2 oxohept 3 enedioate decarboxylation, encoded by k141_64_16. MetaNetX MNXR142617.

Subsystem: 4 hydroxyphenylacetate catabolism